One subsystem of iJN1462 (nk17111025-hub/ATCC23270-GEM), a genome-scale metabolic model of Pseudomonas putida KT2440: 278 reactions and 221 genes (part 2 of 2).
The model file names no subsystems; reactions are grouped by the subsystem or pathway that their identifiers have in BiGG, VMH, KEGG or MetaCyc, so a group may be only a fragment of its pathway.

- ATP [cytosol] + H2O [cytosol] + L_Methionine [periplasm] → ADP [cytosol] + H [cytosol] + L_Methionine [cytosol] + Phosphate [cytosol]. L methionine transport via ABC system periplasm, encoded by (yhdW and yhdY and yhdZ and yhdX) or (metI and metN and metQ) or (metP and metNB and PP_0221).
- H [periplasm] + S MethylL methionine [periplasm] → H [cytosol] + S MethylL methionine [cytosol]. S methylmethionine permease periplasm, encoded by mmuP.
- ATP [cytosol] + H2O [cytosol] + methanesulfonate [periplasm] → ADP [cytosol] + H [cytosol] + methanesulfonate [cytosol] + Phosphate [cytosol]. methanesulfonate transport via ABC system periplasm, encoded by (tauA and tauB-II and tauC) or (ssuA and ssuB and ssuC).
- m_Xylene [periplasm] ⇌ m_Xylene [cytosol]. passive diffusion, no gene assigned.
- H [periplasm] + Nicotinate [periplasm] ⇌ H [cytosol] + Nicotinate [cytosol]. Nicotinic acid transport via proton symport periplasm, encoded by nicT.
- H [periplasm] + Ammonium [cytosol] → H [cytosol] + Ammonium [periplasm]. ammonia transport out via proton antiport, encoded by cvrA.
- H [periplasm] + potassium [periplasm] + nickel [cytosol] → H [cytosol] + potassium [cytosol] + nickel [periplasm]. nickel transport out via antiport periplasm, encoded by PP_0026.
- H [periplasm] + Nitrate [periplasm] → H [cytosol] + Nitrate [cytosol]. nitrate transport in via proton symport periplasm, encoded by nasA.
- ATP [cytosol] + H2O [cytosol] + Nitrate [periplasm] → ADP [cytosol] + H [cytosol] + Nitrate [cytosol] + Phosphate [cytosol]. NO3 transport via ABC system periplasm (EC 3.6.3.26), encoded by (PP_0207 and tauB-I and PP_0208) or (PP_3636 and PP_3637 and PP_3635).
- 2 H [periplasm] + Oxaloacetate [periplasm] → 2 H [cytosol] + Oxaloacetate [cytosol]. oxaloacetate transport periplasm, encoded by dctA-I.
- 2 H [periplasm] + Orotate [periplasm] → 2 H [cytosol] + Orotate [cytosol]. Orotate transport via proton symport 2 H periplasm, encoded by dctA-II or dctA-III.
- H [cytosol] + Oxalate [periplasm] ⇌ H [periplasm] + Oxalate [cytosol]. OxalateH antiporter periplasm, no gene assigned.
- o_methyltoluene [periplasm] → o_methyltoluene [cytosol]. methyltoluene passive diffusion, no gene assigned.
- ATP [cytosol] + H2O [cytosol] + 1 2 didodecanoyl sn glycerol 3 phosphate [cytosol] → ADP [cytosol] + H [cytosol] + 1 2 didodecanoyl sn glycerol 3 phosphate [periplasm] + Phosphate [cytosol]. phosphatidate transport via ABC system n C120 periplasm, encoded by msbA.
- ATP [cytosol] + H2O [cytosol] + 1 2 dihexadecanoyl sn glycerol 3 phosphate [cytosol] → ADP [cytosol] + H [cytosol] + 1 2 dihexadecanoyl sn glycerol 3 phosphate [periplasm] + Phosphate [cytosol]. phosphatidate transport via ABC system n C160 periplasm, encoded by msbA.
- ATP [cytosol] + H2O [cytosol] + 1 2 dihexadec 9 enoyl sn glycerol 3 phosphate [cytosol] → ADP [cytosol] + H [cytosol] + 1 2 dihexadec 9 enoyl sn glycerol 3 phosphate [periplasm] + Phosphate [cytosol]. phosphatidate transport via ABC system n C161 periplasm, encoded by msbA.
- ATP [cytosol] + H2O [cytosol] + 1 2 dioctadecanoyl sn glycerol 3 phosphate [cytosol] → ADP [cytosol] + H [cytosol] + 1 2 dioctadecanoyl sn glycerol 3 phosphate [periplasm] + Phosphate [cytosol]. phosphatidate transport via ABC system n C180 periplasm, encoded by msbA.
- ATP [cytosol] + H2O [cytosol] + 1 2 dioctadec 11 enoyl sn glycerol 3 phosphate [cytosol] → ADP [cytosol] + H [cytosol] + 1 2 dioctadec 11 enoyl sn glycerol 3 phosphate [periplasm] + Phosphate [cytosol]. phosphatidate transport via ABC system n C181 periplasm, encoded by msbA.
- Sodium [periplasm] + Phenylacetic_acid [periplasm] ⇌ Sodium [cytosol] + Phenylacetic_acid [cytosol]. Phenylacetic acid transport via sodium symport MSF, encoded by actP-III.
- Pb2 [periplasm] → Pb2 [cytosol]. Lead transport diffusion, no gene assigned.
- ATP [cytosol] + H2O [cytosol] + phosphatidylethanolamine didodecanoyl n C120 [cytosol] → ADP [cytosol] + H [cytosol] + phosphatidylethanolamine didodecanoyl n C120 [periplasm] + Phosphate [cytosol]. phosphatidylethanolamine transport via ABC system n C120 periplasm, encoded by msbA.
- ATP [cytosol] + H2O [cytosol] + phosphatidylethanolamine ditetradecanoyl n C140 [cytosol] → ADP [cytosol] + H [cytosol] + phosphatidylethanolamine ditetradecanoyl n C140 [periplasm] + Phosphate [cytosol]. phosphatidylethanolamine transport via ABC system n C140 periplasm, encoded by msbA.
- ATP [cytosol] + H2O [cytosol] + phosphatidylethanolamine ditetradec 7 enoyl n C141 [cytosol] → ADP [cytosol] + H [cytosol] + phosphatidylethanolamine ditetradec 7 enoyl n C141 [periplasm] + Phosphate [cytosol]. phosphatidylethanolamine transport via ABC system n C141 periplasm, encoded by msbA.
- ATP [cytosol] + H2O [cytosol] + phosphatidylethanolamine dihexadecanoyl n C160 [cytosol] → ADP [cytosol] + H [cytosol] + phosphatidylethanolamine dihexadecanoyl n C160 [periplasm] + Phosphate [cytosol]. phosphatidylethanolamine transport via ABC system n C160 periplasm, encoded by msbA.
- ATP [cytosol] + H2O [cytosol] + phosphatidylethanolamine dihexadec 9enoyl n C161 [cytosol] → ADP [cytosol] + H [cytosol] + phosphatidylethanolamine dihexadec 9enoyl n C161 [periplasm] + Phosphate [cytosol]. phosphatidylethanolamine transport via ABC system n C161 periplasm, encoded by msbA.
- ATP [cytosol] + H2O [cytosol] + phosphatidylethanolamine dioctadecanoyl n C180 [cytosol] → ADP [cytosol] + H [cytosol] + phosphatidylethanolamine dioctadecanoyl n C180 [periplasm] + Phosphate [cytosol]. phosphatidylethanolamine transport via ABC system n C180 periplasm, encoded by msbA.
- ATP [cytosol] + H2O [cytosol] + phosphatidylethanolamine dioctadec 11 enoyl n C181 [cytosol] → ADP [cytosol] + H [cytosol] + phosphatidylethanolamine dioctadec 11 enoyl n C181 [periplasm] + Phosphate [cytosol]. phosphatidylethanolamine transport via ABC system n C181 periplasm, encoded by msbA.
- ATP [cytosol] + H2O [cytosol] + Phosphatidylglycerol didodecanoyl n C120 [cytosol] → ADP [cytosol] + H [cytosol] + Phosphatidylglycerol didodecanoyl n C120 [periplasm] + Phosphate [cytosol]. phosphatidylglycerol transport via ABC system n C120 periplasm, encoded by msbA.
- ATP [cytosol] + H2O [cytosol] + Phosphatidylglycerol ditetradecanoyl n C140 [cytosol] → ADP [cytosol] + H [cytosol] + Phosphatidylglycerol ditetradecanoyl n C140 [periplasm] + Phosphate [cytosol]. phosphatidylglycerol transport via ABC system n C140 periplasm, encoded by msbA.
- ATP [cytosol] + H2O [cytosol] + Phosphatidylglycerol ditetradec 7 enoyl n C141 [cytosol] → ADP [cytosol] + H [cytosol] + Phosphatidylglycerol ditetradec 7 enoyl n C141 [periplasm] + Phosphate [cytosol]. phosphatidylglycerol transport via ABC system n C141 periplasm, encoded by msbA.
- ATP [cytosol] + H2O [cytosol] + Phosphatidylglycerol dihexadecanoyl n C160 [cytosol] → ADP [cytosol] + H [cytosol] + Phosphatidylglycerol dihexadecanoyl n C160 [periplasm] + Phosphate [cytosol]. phosphatidylglycerol transport via ABC system n C160 periplasm, encoded by msbA.
- ATP [cytosol] + H2O [cytosol] + Phosphatidylglycerol dihexadec 9 enoyl n C161 [cytosol] → ADP [cytosol] + H [cytosol] + Phosphatidylglycerol dihexadec 9 enoyl n C161 [periplasm] + Phosphate [cytosol]. phosphatidylglycerol transport via ABC system n C161 periplasm, encoded by msbA.
- ATP [cytosol] + H2O [cytosol] + Phosphatidylglycerol dioctadecanoyl n C180 [cytosol] → ADP [cytosol] + H [cytosol] + Phosphatidylglycerol dioctadecanoyl n C180 [periplasm] + Phosphate [cytosol]. phosphatidylglycerol transport via ABC system n C180 periplasm, encoded by msbA.
- ATP [cytosol] + H2O [cytosol] + Phosphatidylglycerol dioctadec 11 enoyl n C181 [cytosol] → ADP [cytosol] + H [cytosol] + Phosphatidylglycerol dioctadec 11 enoyl n C181 [periplasm] + Phosphate [cytosol]. phosphatidylglycerol transport via ABC system n C181 periplasm, encoded by msbA.
- ATP [cytosol] + H2O [cytosol] + Phosphatidylglycerophosphate didodecanoyl n C120 [cytosol] → ADP [cytosol] + H [cytosol] + Phosphatidylglycerophosphate didodecanoyl n C120 [periplasm] + Phosphate [cytosol]. phosphatidylglycerophosphate transport via ABC system n C120 periplasm, encoded by msbA.
- ATP [cytosol] + H2O [cytosol] + Phosphatidylglycerophosphate ditetradecanoyl n C140 [cytosol] → ADP [cytosol] + H [cytosol] + Phosphatidylglycerophosphate ditetradecanoyl n C140 [periplasm] + Phosphate [cytosol]. phosphatidylglycerophosphate transport via ABC system n C140 periplasm, encoded by msbA.
- ATP [cytosol] + H2O [cytosol] + Phosphatidylglycerophosphate ditetradec 7 enoyl n C141 [cytosol] → ADP [cytosol] + H [cytosol] + Phosphatidylglycerophosphate ditetradec 7 enoyl n C141 [periplasm] + Phosphate [cytosol]. phosphatidylglycerophosphate transport via ABC system n C141 periplasm, encoded by msbA.
- ATP [cytosol] + H2O [cytosol] + Phosphatidylglycerophosphate dihexadecanoyl n C160 [cytosol] → ADP [cytosol] + H [cytosol] + Phosphatidylglycerophosphate dihexadecanoyl n C160 [periplasm] + Phosphate [cytosol]. phosphatidylglycerophosphate transport via ABC system n C160 periplasm, encoded by msbA.
- ATP [cytosol] + H2O [cytosol] + Phosphatidylglycerophosphate dihexadec 9 enoyl n C161 [cytosol] → ADP [cytosol] + H [cytosol] + Phosphatidylglycerophosphate dihexadec 9 enoyl n C161 [periplasm] + Phosphate [cytosol]. phosphatidylglycerophosphate transport via ABC system n C161 periplasm, encoded by msbA.
- ATP [cytosol] + H2O [cytosol] + Phosphatidylglycerophosphate dioctadecanoyl n C180 [cytosol] → ADP [cytosol] + H [cytosol] + Phosphatidylglycerophosphate dioctadecanoyl n C180 [periplasm] + Phosphate [cytosol]. phosphatidylglycerophosphate transport via ABC system n C180 periplasm, encoded by msbA.
- ATP [cytosol] + H2O [cytosol] + Phosphatidylglycerophosphate dioctadec 11 enoyl n C181 [cytosol] → ADP [cytosol] + H [cytosol] + Phosphatidylglycerophosphate dioctadec 11 enoyl n C181 [periplasm] + Phosphate [cytosol]. phosphatidylglycerophosphate transport via ABC system n C181 periplasm, encoded by msbA.
- H [periplasm] + L_Phenylalanine [periplasm] ⇌ H [cytosol] + L_Phenylalanine [cytosol]. L phenylalanine reversible transport via proton symport periplasm, encoded by yhhS or aroP-II or aroP-I.
- H [periplasm] + Phenylpyruvate [periplasm] ⇌ H [cytosol] + Phenylpyruvate [cytosol]. phenylpyruvate transport in via proton symport, no gene assigned.
- 3 Sodium [periplasm] + Phosphate [periplasm] → 3 Sodium [cytosol] + Phosphate [cytosol]. phosphate transport inout via three Na symporter periplasm, encoded by yjbB. Closed in the default model.
- Sodium [periplasm] + R Pantothenate [periplasm] → Sodium [cytosol] + R Pantothenate [cytosol]. Pantothenate sodium symporter periplasm, encoded by PP_4524.
- Sodium [periplasm] + Propionate n C30 [periplasm] → Sodium [cytosol] + Propionate n C30 [cytosol]. NaPropionate symporter periplasm, no gene assigned.
- Reduced pyrroloquinoline quinone [cytosol] ⇌ Reduced pyrroloquinoline quinone [periplasm]. pyrrolo quinoline quinone transport inner membrane, no gene assigned.
- Pyrroloquinoline_quinone [cytosol] ⇌ Pyrroloquinoline_quinone [periplasm]. pyrrolo quinoline quinone transport inner membrane, no gene assigned.
- ATP [cytosol] + H2O [cytosol] + L_Prolinylglycine [periplasm] → ADP [cytosol] + H [cytosol] + Phosphate [cytosol] + L_Prolinylglycine [cytosol]. L Prolinylglycine Pro Gly transport via ABC system periplasm, encoded by (dppA-I or dppA-II or dppA-III) and dppB and dppC and dppD and dppF.
- ATP [cytosol] + H2O [cytosol] + L_Proline [periplasm] → ADP [cytosol] + H [cytosol] + Phosphate [cytosol] + L_Proline [cytosol]. L proline transport via ABC system periplasm, encoded by (yhdW and yhdY and yhdZ and yhdX) or (opuA and PP_2775) or (yehX and (yehW or PP_0871) and PP_0870).
- H [periplasm] + L_Proline [periplasm] → H [cytosol] + L_Proline [cytosol]. L proline transport in via proton symport periplam, encoded by proP or proY or ytnA.
- Sodium [periplasm] + L_Proline [periplasm] → Sodium [cytosol] + L_Proline [cytosol]. NaProline L symporter periplasm, encoded by putP.
- ATP [cytosol] + H2O [cytosol] + Putrescine [periplasm] → ADP [cytosol] + H [cytosol] + Phosphate [cytosol] + Putrescine [cytosol]. putrescine transport via ABC system periplasm (EC 3.6.3.31), encoded by (PP_0411 and PP_0413 and PP_0414 and PP_0412) or (spuE and spuF and spuG and spuH) or (spuD and spuF and spuG and spuH) or (potF-II and spuF and spuG and spuH) or (potF-IV and spuF and spuG and spuH) or (potF-I and spuF and spuG and spuH).
- H [periplasm] + Putrescine [periplasm] → H [cytosol] + Putrescine [cytosol]. putrescine transport in via proton symport, encoded by puuP or PP_2586 or PP_2802.
- Pyridoxamine [periplasm] → Pyridoxamine [cytosol]. pyridoxamine import, no gene assigned.
- p_methyltoluene [periplasm] → p_methyltoluene [cytosol]. p methyltoluene passive diffusion, no gene assigned.
- H [periplasm] + Quinate [periplasm] ⇌ H [cytosol] + Quinate [cytosol]. Quinateproton symport transport, encoded by PP_2553.
- R 3 hydroxydecanoic acid [periplasm] ⇌ R 3 hydroxydecanoic acid [cytosol]. R 3 Hydroxy acid transport diffusion C100 periplasm, no gene assigned.
- R 3 Hydroxy 4Z decenic acid [periplasm] ⇌ R 3 Hydroxy 4Z decenic acid [cytosol]. R 3 Hydroxy acid transport diffusion C101 periplasm, no gene assigned.
- R 3 Hydroxydodecanoic acid [periplasm] ⇌ R 3 Hydroxydodecanoic acid [cytosol]. R 3 Hydroxy acid transport diffusion C120 periplasm, no gene assigned.
- R 3 Hydroxydodecanoic 6 en acid [periplasm] ⇌ R 3 Hydroxydodecanoic 6 en acid [cytosol]. R 3 Hydroxy acid transport diffusion C121d6 periplasm, no gene assigned.
- R 3 Hydroxydodecanoic 5 en acid [periplasm] ⇌ R 3 Hydroxydodecanoic 5 en acid [cytosol]. R 3 Hydroxy acid transport diffusion C121 periplasm, no gene assigned.
- R 3 Hydroxytetradecanoic acid [periplasm] ⇌ R 3 Hydroxytetradecanoic acid [cytosol]. R 3 Hydroxy acid transport diffusion C140 periplasm, no gene assigned.
- R 3 hydroxy 5Z tetradecenic acid [periplasm] ⇌ R 3 hydroxy 5Z tetradecenic acid [cytosol]. R 3 Hydroxy acid transport diffusion C141 periplasm, no gene assigned.
- R 3 hydroxy cis myristol 7 en [periplasm] ⇌ R 3 hydroxy cis myristol 7 en [cytosol]. R 3 Hydroxy acid transport diffusion C141 periplasm, no gene assigned.
- R 3 hydroxy 5Z 8Z tetradecedienic acid [periplasm] ⇌ R 3 hydroxy 5Z 8Z tetradecedienic acid [cytosol]. R 3 Hydroxy acid transport diffusion C142 periplasm, no gene assigned.
- R 3 Hydroxyhexadecanoic acid [periplasm] ⇌ R 3 Hydroxyhexadecanoic acid [cytosol]. R 3 Hydroxy acid transport diffusion C160 periplasm, no gene assigned.
- R 3 Hydroxypentanoic acid [periplasm] ⇌ R 3 Hydroxypentanoic acid [cytosol]. R 3 Hydroxy acid transport diffusion C50 periplasm, no gene assigned.
- R 3 hydroxyhexanoic acid [periplasm] ⇌ R 3 hydroxyhexanoic acid [cytosol]. R 3 Hydroxy acid transport diffusion C60 periplasm, no gene assigned.
- R 3 hydroxyheptanoic acid [periplasm] ⇌ R 3 hydroxyheptanoic acid [cytosol]. R 3 Hydroxy acid transport diffusion C70 periplasm, no gene assigned.
- R 3 hydroxyoctanoic acid [periplasm] ⇌ R 3 hydroxyoctanoic acid [cytosol]. R 3 Hydroxy acid transport diffusion C80 periplasm, no gene assigned.
- R 3 hydroxynonanoic acid [periplasm] ⇌ R 3 hydroxynonanoic acid [cytosol]. R 3 Hydroxy acid transport diffusion C90 periplasm, no gene assigned.
- R 3 Hydroxy 10 phenyldecanoic acid [periplasm] ⇌ R 3 Hydroxy 10 phenyldecanoic acid [cytosol]. R 3 Hydroxyphenyl acid transport diffusion C100 periplasm, no gene assigned.
- R 3 Hydroxyphenylbutanoic acid [periplasm] ⇌ R 3 Hydroxyphenylbutanoic acid [cytosol]. R 3 Hydroxyphenyl acid transport diffusion C40 periplasm, no gene assigned.
- R 3 Hydroxy 5 phenylpentanoic acic [periplasm] ⇌ R 3 Hydroxy 5 phenylpentanoic acic [cytosol]. R 3 Hydroxyphenyl acid transport diffusion C50 periplasm, no gene assigned.
- R 3 Hydroxy 6 phenylhexanoic acid [periplasm] ⇌ R 3 Hydroxy 6 phenylhexanoic acid [cytosol]. R 3 Hydroxyphenyl acid transport diffusion C60 periplasm, no gene assigned.
- R 3 Hydroxy 7 phenylheptanoic acid [periplasm] ⇌ R 3 Hydroxy 7 phenylheptanoic acid [cytosol]. R 3 Hydroxyphenyl acid transport diffusion C70 periplasm, no gene assigned.
- R 3 Hydroxy 8 phenyloctanoic acid [periplasm] ⇌ R 3 Hydroxy 8 phenyloctanoic acid [cytosol]. R 3 Hydroxyphenyl acid transport diffusion C80 periplasm, no gene assigned.
- R 3 Hydroxy 9 phenylnonanoic acid [periplasm] ⇌ R 3 Hydroxy 9 phenylnonanoic acid [cytosol]. R 3 Hydroxyphenyl acid transport diffusion C90 periplasm, no gene assigned.
- R 3 Hydroxy 4 acetylthiobutanoic acid [periplasm] ⇌ R 3 Hydroxy 4 acetylthiobutanoic acid [cytosol]. R 3 Hydroxyacetylthio acid transport diffusion C40 periplasm, no gene assigned.
- R 3 Hydroxy 6acetylthiohexanoic acid [periplasm] ⇌ R 3 Hydroxy 6acetylthiohexanoic acid [cytosol]. R 3 Hydroxyacetylthio acid transport diffusion C60 periplasm, no gene assigned.
- ATP [cytosol] + H2O [cytosol] + D_Ribose [periplasm] → ADP [cytosol] + H [cytosol] + Phosphate [cytosol] + D_Ribose [cytosol]. D ribose transport via ABC system periplasm (EC 3.6.3.17), encoded by rbsA-I and rbsB and rbsC and rbsD.
- H [periplasm] + antimonite [periplasm] → H [cytosol] + antimonite [cytosol]. antimonite ireversible transport via symport periplasm, no gene assigned.
- H [periplasm] + L_Serine [periplasm] ⇌ H [cytosol] + L_Serine [cytosol]. L serine reversible transport via proton symport periplasm, encoded by sdaC.
- Sodium [periplasm] + L_Serine [periplasm] → Sodium [cytosol] + L_Serine [cytosol]. L serine via sodium symport periplasm, encoded by sstT.
- H [periplasm] + Shikimate [periplasm] → H [cytosol] + Shikimate [cytosol]. shikimate transport in via proton symport periplasm, encoded by PP_2553.
- ATP [cytosol] + H2O [cytosol] + Sulfite [periplasm] → ADP [cytosol] + H [cytosol] + Phosphate [cytosol] + Sulfite [cytosol]. sulfite transport via ABC system periplasm, encoded by (cysA and cysU and cysW and sbp-I) or (cysA and sbp-II and cysU and cysW).
- Sodium [periplasm] + Sulfate [periplasm] → Sodium [cytosol] + Sulfate [cytosol]. sulfate transport via sodium symport, encoded by yfbS.
- ATP [cytosol] + H2O [cytosol] + Spermidine [periplasm] → ADP [cytosol] + H [cytosol] + Phosphate [cytosol] + Spermidine [cytosol]. spermidine transport via ABC system periplasm (EC 3.6.3.31), encoded by PP_0411 and PP_0413 and PP_0414 and PP_0412.
- 2 H [periplasm] + Succinate [periplasm] → 2 H [cytosol] + Succinate [cytosol]. succinate transport via proton symport 2 H periplasm, encoded by dctA-I or dctA-II or dctA-III.
- ATP [cytosol] + H2O [cytosol] + sulfoacetate [periplasm] → ADP [cytosol] + H [cytosol] + Phosphate [cytosol] + sulfoacetate [cytosol]. sulfoacetate transport via ABC system periplasm, encoded by (tauA and tauB-II and tauC) or (ssuA and ssuB and ssuC).
- trans 4 Hydroxycinnamate [periplasm] ⇌ trans 4 Hydroxycinnamate [cytosol]. T4HCINNM transport via diffusion periplasm, no gene assigned.
- ATP [cytosol] + H2O [cytosol] + Taurine [periplasm] → ADP [cytosol] + H [cytosol] + Phosphate [cytosol] + Taurine [cytosol]. taurine transport via ABC system periplasm (EC 3.6.3.36), encoded by (tauA and tauB-II and tauC) or (ssuA and ssuB and ssuC).
- Thiocyanate [periplasm] ⇌ Thiocyanate [cytosol]. Thiocyanate transport via diffusion periplasm to periplasm, encoded by PP_s0001.
- protein disulfide isomerase II oxidized [periplasm] + fused thioldisulfide interchange protein reduced [cytosol] → protein disulfide isomerase II reduced [periplasm] + fused thioldisulfide interchange protein oxidized [cytosol]. thioldisulfide reductase DsbC, encoded by (dsbC and dsbD-I) or (dsbC and dsbD-II).
- fused thioldisulfide interchange protein reduced [cytosol] + periplasmic disulfide isomerasethiol disulphide oxidase oxidized [periplasm] → fused thioldisulfide interchange protein oxidized [cytosol] + periplasmic disulfide isomerasethiol disulphide oxidase reduced [periplasm]. thioldisulfide reductase DsbG, encoded by (dsbD-II and dsbG) or (dsbD-I and dsbG).
- H [periplasm] + Thymine [periplasm] → H [cytosol] + Thymine [cytosol]. thymine transport out via proton antiport periplasm, encoded by pydP.
- 2 4 6 Trinitrotoluene [periplasm] → 2 4 6 Trinitrotoluene [cytosol]. Trinitrotoluene transport via diffusion periplasm to cytosol irreversible, no gene assigned.
- Toluene [periplasm] → Toluene [cytosol]. Toluene transport via diffusion, no gene assigned.
- H [periplasm] + L_Tryptophan [periplasm] ⇌ H [cytosol] + L_Tryptophan [cytosol]. L tryptophan reversible transport via proton symport periplasm, encoded by aroP-I or yhhS.
- H [periplasm] + tetracycline [periplasm] → H [cytosol] + tetracycline [cytosol]. Tetracycline transport, no gene assigned.
- H [periplasm] + L_Tyrosine [periplasm] ⇌ H [cytosol] + L_Tyrosine [cytosol]. L tyrosine reversible transport via proton symport periplasm, encoded by yhhS or aroP-II or aroP-I.
- H [periplasm] + Uracil [periplasm] → H [cytosol] + Uracil [cytosol]. uracil transport in via proton symport periplasm, encoded by uraA or uacT or xanP or PP_4643.
- 2 H [periplasm] + Urea [periplasm] → 2 H [cytosol] + Urea [cytosol]. urea reversible transport via proton symport 2 H, encoded by PP_4302.
- Urea [periplasm] ⇌ Urea [cytosol]. Urea transport via facilitate diffusion periplasm, encoded by glpF.
- ATP [cytosol] + H2O [cytosol] + L_Valine [periplasm] → ADP [cytosol] + H [cytosol] + Phosphate [cytosol] + L_Valine [cytosol]. L valine transport via ABC system periplasm, encoded by (livF-I and livG and livM and livH and livK) or (livF-II and braF and braD and PP_4867 and braE) or (livF-I and livG and livM and livH and livK) or (yhdW and yhdY and yhdZ and yhdX).
- H [periplasm] + L_Valine [periplasm] ⇌ H [cytosol] + L_Valine [cytosol]. L valine reversible transport via proton symport periplasm, encoded by brnQ.
- H [periplasm] + Vanillate [periplasm] ⇌ H [cytosol] + Vanillate [cytosol]. Vanillateproton symport transport, encoded by PP_3740.
- H [periplasm] + Vanillin [periplasm] ⇌ H [cytosol] + Vanillin [cytosol]. Vanillinproton symport transport, encoded by PP_3740.
- H [periplasm] + Xanthine [periplasm] → H [cytosol] + Xanthine [cytosol]. xanthine transport in via proton symport periplasm, encoded by xanP or uraA or uacT or PP_4643.
- H [periplasm] + potassium [periplasm] + Zinc [cytosol] → H [cytosol] + potassium [cytosol] + Zinc [periplasm]. zinc transport out via antiport periplasm, encoded by PP_0026.
- 4_Hydroxypentanoate [periplasm] + Sodium [periplasm] → 4_Hydroxypentanoate [cytosol] + Sodium [cytosol]. 4_Hydroxypentanoate transport via Na symport, encoded by PP_2796 and PP_2797.
- 4_Oxopentanoate [periplasm] + Sodium [periplasm] → 4_Oxopentanoate [cytosol] + Sodium [cytosol]. 4_Oxopentanoate transport via Na symport, encoded by PP_2796 and PP_2797.
- N Acetylmethionine sulfoximine [periplasm] ⇌ N Acetylmethionine sulfoximine [cytosol]. N_Acetylmethionine_sulfoximine transport citoplasm, no gene assigned.
- N_Acetylphosphinothricin [periplasm] ⇌ N_Acetylphosphinothricin [cytosol]. N_Acetylphosphinothricin transport citoplasm, no gene assigned.
- 2_Decanone [periplasm] ⇌ 2_Decanone [cytosol]. D2ONE transport via diffusion periplasm, no gene assigned.
- 3_Decanone [periplasm] ⇌ 3_Decanone [cytosol]. D3ONE transport via diffusion periplasm, no gene assigned.
- 4_Decanone [periplasm] ⇌ 4_Decanone [cytosol]. D4ONE transport via diffusion periplasm, no gene assigned.
- Methionine_sulfoximine [periplasm] ⇌ Methionine_sulfoximine [cytosol]. Methionine_sulfoximine transport citoplasm, no gene assigned.
- 2_Nonanone [periplasm] ⇌ 2_Nonanone [cytosol]. N2ONE transport via diffusion periplasm, no gene assigned.
- L_Phosphinothricin [periplasm] ⇌ L_Phosphinothricin [cytosol]. L_Phosphinothricin transport citoplasm, no gene assigned.
- 2_Undecanone [periplasm] ⇌ 2_Undecanone [cytosol]. UND2ONE transport via diffusion periplasm, no gene assigned.
- ATP [cytosol] + chromate [periplasm] + H2O [cytosol] → ADP [cytosol] + chromate [cytosol] + H [cytosol] + Phosphate [cytosol]. chromate transport via ABC system periplasm, encoded by (cysA and sbp-II and cysU and cysW) or (cysA and cysU and cysW and sbp-I).
- chromate [cytosol] + H [periplasm] → chromate [periplasm] + H [cytosol]. chromate transport out via proton antiport cytoplasm to periplasm, encoded by PP_2556.
- ATP [cytosol] + L_Cysteine [periplasm] + H2O [cytosol] → ADP [cytosol] + L_Cysteine [cytosol] + H [cytosol] + Phosphate [cytosol]. L cysteine uptake via ABC system periplasm (EC 3.6.3.21), encoded by sctC and fliY and sctS.
- L_Cysteine [cytosol] → L_Cysteine [periplasm]. L cysteine export via facilitated transport, encoded by eamA.
- H [periplasm] + L_Homoserine [cytosol] → H [cytosol] + L_Homoserine [periplasm]. L homoserineserine efflux via proton symport, encoded by rhtA.
- H [periplasm] + L_Homoserine [periplasm] → H [cytosol] + L_Homoserine [cytosol]. L homoserine via proton symport, no gene assigned.
- ATP [cytosol] + H2O [cytosol] + Protoheme [periplasm] → ADP [cytosol] + H [cytosol] + Protoheme [cytosol] + Phosphate [cytosol]. protoheme transport via ABC system periplasm to cytosol, encoded by PP_4689 and hmuV and PP_4688 and PP_4686.
- ATP [cytosol] + H2O [cytosol] + Protoheme [cytosol] → ADP [cytosol] + H [cytosol] + Protoheme [periplasm] + Phosphate [cytosol]. protoheme transport via ABC system periplasm (EC 3.6.3.41), encoded by ccmA and ccmB and ccmC.
- ATP [cytosol] + H2O [cytosol] + L_Threonine [periplasm] → ADP [cytosol] + H [cytosol] + Phosphate [cytosol] + L_Threonine [cytosol]. L threonine transport via ABC system periplasm, encoded by livF-I and livG and livM and livH and livK.
- H [periplasm] + L_Threonine [cytosol] → H [cytosol] + L_Threonine [periplasm]. L threonine efflux transport via proton antiport periplasm, encoded by rhtA.
- Sodium [periplasm] + L_Threonine [periplasm] → Sodium [cytosol] + L_Threonine [cytosol]. L threonine via sodium symport periplasm, encoded by sstT.

Subsystem: Transport, Inner Membrane